One subsystem of AGORA2 Escherichia coli KTE61, a genome-scale metabolic model of Escherichia coli KTE61, version 2.01: 6 reactions and 11 genes.

reaction | equation | compartment | EC | gene rule | PMID
GTP:alpha-D-glucose-1-phosphate guanylyltransferase | D-Glucose 1-phosphate + GTP + proton -> GDP-glucose + Diphosphate | cytosol | - | A1SU_RS17660 or WP_000011603.1 | -
CDP-3,6-dideoxy-D-glucose 2-epimerase | CDP-3,6-dideoxy-D-glucose <-> CDP-3,6-dideoxy-D-mannose | cytosol | - | A1SU_RS02835 or WP_001340422.1 | -
ADP:glucose-1-phosphate adenylyltransferase | ADP + D-Glucose 1-phosphate + proton <-> ADP alpha-D-glucoside(2-) + hydrogenphosphate | cytosol | - | WP_001090386.1 | -
Glucose-1-Phosphate Thymidylyltransferase | dTTP + D-Glucose 1-phosphate + proton -> dTDP-glucose(2-) + Diphosphate | cytosol | 2.7.7.24 | A1SU_RS02820 or A1SU_RS0122985 | -
DTDPglucose 4, 6-Dehydratase | dTDP-glucose(2-) -> dTDP-4-dehydro-6-deoxy-alpha-D-glucose(2-) + Water | cytosol | 4.2.1.46 | A1SU_RS02825 or WP_001226601.1 | -
ATP:D-ribose-5-phosphate 1-phosphotransferase | ATP + alpha-D-Ribose 5-phosphate <-> ADP + proton + D-Ribose 1,5-bisphosphate | cytosol | - | A1SU_RS16215 or WP_000068077.1 | -

Subsystem: Nucleotide sugar metabolism